One subsystem of Path2Models BMID000000142735, a genome-scale metabolic model of Chlamydia trachomatis L2b/Ams3: 1 reaction and 2 genes.
The model assigns no subsystems; reactions are grouped by the KEGG pathway of their KEGG reaction, so a group may be only a fragment of its pathway. Arrows are two-way because the pipeline did not curate directions.

- indole + D-glyceraldehyde 3-phosphate ⇌ (1S,2R)-1-C-(indol-3-yl)glycerol 3-phosphate(2-) in the intracellular. (1S,2R)-1-C-(indol-3-yl)glycerol 3-phosphate D-glyceraldehyde-3-phosphate-lyase (EC 4.1.2.8, 4.2.1.20), encoded by L2BAMS3_00171 or MetaCyc_GJU4_176_MONOMER. KEGG R02340.

Genes: L2BAMS3_00171, MetaCyc_GJU4_176_MONOMER

Subsystem: Benzoxazinoid biosynthesis